One subsystem of filtered-Reactions.tbl (DriesClose/Validation-PaRMMoSaHN), a genome-scale metabolic model of an organism or community that the file does not name: 3 reactions and 11 genes.

- ATP + D-Tagatose 6-phosphate → H+ + ADP + D-Tagatose 1,6-biphosphate in the cytosol. ATP:D-tagatose-6-phosphate 1-phosphotransferase (EC 2.7.1.11), encoded by BPNJPA_02180 or BPNJPA_02910 or BPNJPA_05900 or BPNJPA_12305. KEGG R03236; MetaNetX MNXR102509.
- D-Tagatose 1,6-biphosphate ⇌ Glycerone-phosphate + Glyceraldehyde3-phosphate in the cytosol. D-tagatose 1,6-bisphosphate D-glyceraldehyde-3-phosphate-lyase (glycerone-phosphate-forming) (EC 4.1.2.40), encoded by BPNJPA_12325. KEGG R01069; MetaNetX MNXR104798.
- H2O + Lactose-6-phosphate → beta-D-Glucose + 6-Phospho-D-galactose in the cytosol. Lactose 6-phosphate 6-phosphogalactohydrolase (EC 3.2.1.85), encoded by BPNJPA_00535 or BPNJPA_02840 or BPNJPA_06055 or BPNJPA_07525 or BPNJPA_09500 or BPNJPA_13090. KEGG R03256, R06110; MetaNetX MNXR108051.

Genes: BPNJPA_12325, BPNJPA_02180, BPNJPA_02910, BPNJPA_05900, BPNJPA_12305, BPNJPA_00535, BPNJPA_02840, BPNJPA_06055, BPNJPA_07525, BPNJPA_09500, BPNJPA_13090

Subsystem: lactose and galactose degradation I